Bifidobacterium longum infantis ATCC 15697 (SysBioengLab/iLR578): genome-scale metabolic model of Bifidobacterium longum subsp. infantis
File GIMME_iLR578_LCTS.mat in the GitHub repository SysBioengLab/iLR578.

The model has 892 reactions, 827 metabolites and 469 genes. Metabolites by compartment: cytosol 668, extracellular space 156, unstated 3.

Subsystems (reactions, genes):
- Exchange/demand reaction: 143, 110
- Transport, extracellular: 115, 53
- Glycerophospholipid metabolism: 94, 9
- Fatty acid synthesis: 47, 4
- Nucleotide interconversion: 47, 21
- Cell wall biosynthesis: 33, 15
- Folate metabolism: 24, 13
- Glycolysis/gluconeogenesis: 23, 19
- Peptide metabolism: 18, 3
- Valine, leucine, and isoleucine metabolism: 15, 9
- O-Glycan degradation: 15, 0
- Methionine and cysteine metabolism: 14, 10
- Pentose phosphate pathway: 14, 12
- Pyruvate metabolism: 13, 13
- Purine synthesis: 12, 10
- Glycine, serine, alanine, and threonine metabolism: 12, 14
- Vitamin B2 metabolism: 12, 8
- Starch and sucrose metabolism: 11, 8
- Terpenoid backbone biosynthesis: 11, 8
- Citric acid cycle: 11, 4
- CoA synthesis: 10, 6
- Lysine metabolism: 10, 8
- Plant polysaccharide degradation: 10, 4
- Pyrimidine synthesis: 10, 14
- Histidine metabolism: 10, 7
- Arginine and proline metabolism: 9, 12
- NAD metabolism: 9, 6
- Vitamin B6 metabolism: 8, 6
- Alanine and aspartate metabolism: 8, 14
- Fructose and mannose metabolism: 8, 9
- Glyoxylate and dicarboxylate metabolism: 8, 4
- Aminosugar metabolism: 7, 9
- Phenylalanine metabolism: 7, 8
- Galactose metabolism: 7, 8
- Purine catabolism: 6, 8
- Glutamate metabolism: 5, 6
- Sink: 5, 0
- HMO metabolism: 5, 9
- Urea cycle: 4, 3
- Nucleotide salvage pathway: 4, 3
- Thiamine metabolism: 4, 2
- Tryptophan metabolism: 4, 4
- Pentose and glucuronate interconversions: 4, 2
- Bile acid metabolism: 4, 1
- beta-Alanine metabolism: 3, 1
- Sulfur metabolism: 3, 1
- Reactions with no subsystem: 3, 9
- Cholesterol metabolism: 3, 1
- Inositol phosphate metabolism: 3, 1
- Propanoate metabolism: 3, 3
- Unassigned: 3, 2
- Biotin metabolism: 2, 2
- Others: 2, 1
- Biomass formation: 2, 0
- Tropane, piperidine and pyridine alkaloid biosynthesis: 1, 0
- Butanoate metabolism: 1, 1
- Glutathione metabolism: 1, 3
- Nitrogen metabolism: 1, 0
- Heme synthesis: 1, 1
- tRNA Charging: 1, 1
- Tetrahydrobiopterin metabolism: 1, 1
- Miscellaneous: 1, 1
- Oxidative phosphorylation: 1, 1
- Lipoate metabolism: 1, 1
- Nucleotide sugar metabolism: 1, 1
- ROS detoxification: 1, 1
- Tyrosine metabolism: 1, 2
- Pyrimidine catabolism: 1, 1
- Cellular maintenance: 1, 0

Biomass reaction Biomass_growth_AGORA: 0.0078094 acyl carrier protein + 0.092476 Peptidoglycan polymer (n subunits) + 0.50006 L-alanine + 0.0078094 S-Adenosyl-L-methionine + 0.28827 L-argininium(1+) + 0.23468 L-asparagine + 0.23468 L-aspartate(1-) + 40.1701 ATP + 0.0078094 calcium(2+) + 0.0078094 Chloride + 0.0078094 Coenzyme A + 0.0078094 Co2+ + 0.12988 CTP + 0.0078094 Cu2+ + 0.08898 L-cysteine + 0.011747 dATP + 0.011747 dCTP + 0.011747 dGTP + DNA replication + 0.011747 dTTP + 0.0078094 Flavin adenine dinucleotide oxidized + 0.0078094 Fe2+ + 0.0078094 Fe3+ + 0.25601 L-glutamine + 0.25601 L-glutamate(1-) + 0.5958 Glycine + 0.2091 GTP + 34.7965 Water + 0.092623 L-histidine + 0.28255 L-isoleucine + 0.0078094 potassium + 0.43866 L-leucine + 0.33355 L-lysinium(1+) + 0.14934 L-methionine + 0.0078094 magnesium + 0.0078094 Mn2+ + 0.0078094 Nicotinamide adenine dinucleotide + 0.0078094 Nicotinamide adenine dinucleotide phosphate + 0.18056 L-phenylalanine + 0.21543 L-proline + Protein biosynthesis + 0.0078094 Pyridoxal 5-phosphate + 0.0078094 Riboflavin + RNA transcription + 0.2097 L-serine + 0.0078094 sulfate + 0.24665 L-threonine + 0.055157 L-tryptophan + 0.13425 L-tyrosine + 0.092476 Undecaprenyl diphosphate + 0.14027 UTP + 0.4116 L-valine + 0.0078094 Zinc => 0.092476 Peptidoglycan polymer (n-1 subunits) + 40 ADP + 0.0078094 apoprotein + Produced biomass + 40 proton + 39.9922 hydrogenphosphate + 0.6024 Diphosphate

Biomass reaction Biomass_growth_Schopping: 0.000223 10-Formyltetrahydrofolate + 0.000223 5-Methyltetrahydrofolate + 0.000279 Acetyl-CoA + 0.507959 L-alanine + 0.000223 S-Adenosyl-L-methionine + 0.295197 L-argininium(1+) + 0.166976 L-asparagine + 0.311355 L-aspartate(1-) + 20.0314 ATP + 2e-06 Biotin + 0.004681 calcium(2+) + 0.000223 chorismate + 0.004681 Chloride + 0.000168 Coenzyme A + 0.00312 Co2+ + 0.040848 CTP + 0.00312 Cu2+ + 0.048519 L-cysteine + 0.024416 dATP + 0.037396 dCTP + 0.0373963 dGTP + 0.024416 dTTP + 0.007021 Fe2+ + 0.007021 Fe3+ + 0.173917 L-glutamine + 0.290882 L-glutamate(1-) + 0.37212 Glycine + 0.052715 GTP + 15.2188 Water + 0.11693 L-histidine + 0.259191 L-isoleucine + 0.175525 potassium + 0.420675 L-leucine + 0.17531 L-lysinium(1+) + 3.1e-05 Malonyl-CoA + 0.13065 L-methionine + 0.007801 magnesium + 0.000223 5,10-Methylenetetrahydrofolate + 0.00312 Mn2+ + 0.001787 Nicotinamide adenine dinucleotide + 4.5e-05 Nicotinamide adenine dinucleotide - reduced + 0.000112 Nicotinamide adenine dinucleotide phosphate + 0.000335 Nicotinamide adenine dinucleotide phosphate - reduced + 0.011702 Ammonium + 0.167557 L-phenylalanine + 0.222668 L-proline + 0.000223 Pyridoxal 5-phosphate + 0.000223 Riboflavin + 0.274671 L-serine + 9.8e-05 Succinyl-CoA + 0.000223 5,6,7,8-Tetrahydrofolate + 0.000223 Thiamine diphosphate + 0.278511 L-threonine + 0.062542 L-tryptophan + 0.129147 L-tyrosine + 5.5e-05 Undecaprenyl diphosphate + 0.029901 UTP + 0.376184 L-valine + 0.00312 Zinc => 20 ADP + Produced biomass + 20 proton + 19.9961 hydrogenphosphate + 0.27849 Diphosphate